AGORA2 Sarcina nov ERR2221241: Glycine, serine, alanine, and threonine metabolism
Organism: Sarcina nov ERR2221241
9 reactions and 12 genes.

1. aspartate-semialdehyde dehydrogenase (ASAD), EC 1.2.1.11
   L-Aspartate 4-semialdehyde + NADP+ + phosphate <-> 4-Phospho-L-aspartate + H+ + NADPH  (cytosol)
   Genes: ERR2221241.contigs.RAST.CDS.2588

2. aspartate kinase (ASPK), EC 2.7.2.4
   L-aspartate + ATP <-> 4-Phospho-L-aspartate + ADP  (cytosol)
   Genes: ERR2221241.contigs.RAST.CDS.2357

3. Choline sulfate sulfohydrolase (CHOLSH), EC 3.1.6.6
   Choline sulfate + H2O -> Choline + H+ + sulfate  (cytosol)
   Genes: ERR2221241.contigs.RAST.CDS.139

4. 3-Phospho-D-glycerateNAD+ 2-oxidoreductase (PGCDr), EC 1.1.1.95
   3-Phospho-D-glycerate + NAD+ <-> 3-phosphonatooxypyruvate(3-) + H+ + NADH  (cytosol)
   Genes: ERR2221241.contigs.RAST.CDS.232

5. Phosphoserine Phosphatase (L-Serine) (PSP_L), EC 3.1.3.3
   H2O + O-Phospho-L-serine -> phosphate + L-serine  (cytosol)
   Genes: ERR2221241.contigs.RAST.CDS.124 or ERR2221241.contigs.RAST.CDS.1796 or ERR2221241.contigs.RAST.CDS.116 or ERR2221241.contigs.RAST.CDS.2745

6. glycine hydroxymethyltransferase (GHMT2)
   L-serine + 5,6,7,8-Tetrahydrofolate -> Glycine + H2O + 5,10-Methylenetetrahydrofolate  (cytosol)
   Genes: ERR2221241.contigs.RAST.CDS.2612

7. serine-pyruvate aminotransferase (SPTc), EC 2.6.1.51
   Pyruvate + L-serine <-> L-alanine + 3-hydroxypyruvate  (cytosol)
   Genes: unknown gene and ERR2221241.contigs.RAST.CDS.233

8. sarcosine oxidase (SARCOX), EC 1.5.3.1
   H2O + O2 + Sarcosine -> formaldehyde + Glycine + Hydrogen peroxide  (cytosol)
   Genes: ERR2221241.contigs.RAST.CDS.2922 and unknown gene

9. L-Threonine Deaminase (THRD_L), EC 4.3.1.19
   L-threonine -> 2-Oxobutanoate + Ammonium  (cytosol)
   Genes: ERR2221241.contigs.RAST.CDS.1809

Genes: ERR2221241.contigs.RAST.CDS.2588, ERR2221241.contigs.RAST.CDS.2357, ERR2221241.contigs.RAST.CDS.139, ERR2221241.contigs.RAST.CDS.2612, ERR2221241.contigs.RAST.CDS.232, ERR2221241.contigs.RAST.CDS.124, ERR2221241.contigs.RAST.CDS.1796, ERR2221241.contigs.RAST.CDS.116, ERR2221241.contigs.RAST.CDS.2745, ERR2221241.contigs.RAST.CDS.2922, ERR2221241.contigs.RAST.CDS.233, ERR2221241.contigs.RAST.CDS.1809